# Biosynthesis of amino acids - Bartonella grahamii
KEGG pathway bgr01230
Organism: Bartonella grahamii (Prokaryotes > Bacteria > Alphaproteobacteria > Bartonella)
Genes are placed on KEGG's reference pathway by orthology. The organism may not use every step.
Class: Pathway map

This map presents a modular architecture of the biosynthesis pathways of twenty amino acids, which may be viewed as consisting of the core part and its extensions. The core part is the KEGG module for conversion of three-carbon compounds from glyceraldehyde-3P to pyruvate, together with the pathways around serine and glycine. This KEGG module is the most conserved one in the KEGG MODULE database and is found in almost all the completely sequenced genomes. The extensions are the pathways containing the reaction modules RM001, RM033, RM032, and RM002 for biosynthesis of branched-chain amino acids (left) and basic amino acids (bottom), and the pathways for biosynthesis of histidine and aromatic amino acids (top right). It is interesting to note that the so-called essential amino acids that cannot be synthesized in human and other organisms generally appear in these extensions. Furthermore, the bottom extension of basic amino acids appears to be most divergent containing multiple pathways for lysine biosynthesis and multiple gene sets for arginine biosynthesis.

## Lysine biosynthesis, succinyl-DAP pathway, aspartate => lysine (module M00016, complete in this genome)
1. L-Aspartate => 4-Phospho-L-aspartate. ATP + L-Aspartate <=> ADP + 4-Phospho-L-aspartate (R00480, EC 2.7.2.4). Catalysed by aspartate kinase: lysC (Bgr_04350).
2. 4-Phospho-L-aspartate => L-Aspartate 4-semialdehyde. L-Aspartate 4-semialdehyde + Orthophosphate + NADP+ <=> 4-Phospho-L-aspartate + NADPH + H+ (R02291, EC 1.2.1.11). Catalysed by aspartate-semialdehyde dehydrogenase: asd (Bgr_15900).
3. L-Aspartate 4-semialdehyde => (2S,4S)-4-Hydroxy-2,3,4,5-tetrahydrodipicolinate. L-Aspartate 4-semialdehyde + Pyruvate <=> (2S,4S)-4-Hydroxy-2,3,4,5-tetrahydrodipicolinate + H2O (R10147, EC 4.3.3.7). Catalysed by 4-hydroxy-tetrahydrodipicolinate synthase: dapA (Bgr_05820).
4. (2S,4S)-4-Hydroxy-2,3,4,5-tetrahydrodipicolinate => 2,3,4,5-Tetrahydrodipicolinate. 2,3,4,5-Tetrahydrodipicolinate + NAD+ + H2O <=> (2S,4S)-4-Hydroxy-2,3,4,5-tetrahydrodipicolinate + NADH + H+ (R04198, EC 1.17.1.8). Catalysed by 4-hydroxy-tetrahydrodipicolinate reductase: dapB (Bgr_09340). Alternatively: 2,3,4,5-Tetrahydrodipicolinate + NADP+ + H2O <=> (2S,4S)-4-Hydroxy-2,3,4,5-tetrahydrodipicolinate + NADPH + H+ (R04199, EC 1.17.1.8). Catalysed by 4-hydroxy-tetrahydrodipicolinate reductase: dapB.
5. 2,3,4,5-Tetrahydrodipicolinate => N-Succinyl-2-L-amino-6-oxoheptanedioate. Succinyl-CoA + 2,3,4,5-Tetrahydrodipicolinate + H2O <=> CoA + N-Succinyl-2-L-amino-6-oxoheptanedioate (R04365, EC 2.3.1.117). Catalysed by 2,3,4,5-tetrahydropyridine-2,6-dicarboxylate N-succinyltransferase: dapD (Bgr_00690).
6. N-Succinyl-2-L-amino-6-oxoheptanedioate => N-Succinyl-LL-2,6-diaminoheptanedioate. N-Succinyl-LL-2,6-diaminoheptanedioate + 2-Oxoglutarate <=> N-Succinyl-2-L-amino-6-oxoheptanedioate + L-Glutamate (R04475, EC 2.6.1.17). Catalysed by acetylornithine/N-succinyldiaminopimelate aminotransferase: argD (Bgr_01060).
7. N-Succinyl-LL-2,6-diaminoheptanedioate => LL-2,6-Diaminoheptanedioate. N-Succinyl-LL-2,6-diaminoheptanedioate + H2O <=> Succinate + LL-2,6-Diaminoheptanedioate (R02734, EC 3.5.1.18). Catalysed by succinyl-diaminopimelate desuccinylase: dapE (Bgr_00500).
8. LL-2,6-Diaminoheptanedioate <=> meso-2,6-Diaminoheptanedioate (R02735, EC 5.1.1.7). Catalysed by diaminopimelate epimerase: dapF (Bgr_20180).
9. meso-2,6-Diaminoheptanedioate => L-Lysine. meso-2,6-Diaminoheptanedioate <=> L-Lysine + CO2 (R00451, EC 4.1.1.20). Catalysed by diaminopimelate decarboxylase: lysA (Bgr_19760).

## Shikimate pathway, phosphoenolpyruvate + erythrose-4P => chorismate (module M00022, complete in this genome)
1. Phosphoenolpyruvate + D-Erythrose 4-phosphate => 2-Dehydro-3-deoxy-D-arabino-heptonate 7-phosphate. Phosphoenolpyruvate + D-Erythrose 4-phosphate + H2O <=> 2-Dehydro-3-deoxy-D-arabino-heptonate 7-phosphate + Orthophosphate (R01826, EC 2.5.1.54). Catalysed by 3-deoxy-7-phosphoheptulonate synthase: Bgr_07290.
2. 2-Dehydro-3-deoxy-D-arabino-heptonate 7-phosphate => 3-Dehydroquinate. 2-Dehydro-3-deoxy-D-arabino-heptonate 7-phosphate <=> 3-Dehydroquinate + Orthophosphate (R03083, EC 4.2.3.4). Catalysed by 3-dehydroquinate synthase: aroB (Bgr_19980).
3. 3-Dehydroquinate => 3-Dehydroshikimate. 3-Dehydroquinate <=> 3-Dehydroshikimate + H2O (R03084, EC 4.2.1.10). Catalysed by 3-dehydroquinate dehydratase II: aroQ (Bgr_01190).
4. 3-Dehydroshikimate => Shikimate. Shikimate + NADP+ <=> 3-Dehydroshikimate + NADPH + H+ (R02413, EC 1.1.1.25). Catalysed by shikimate dehydrogenase: aroE (Bgr_00030).
5. Shikimate => Shikimate 3-phosphate. ATP + Shikimate <=> ADP + Shikimate 3-phosphate (R02412, EC 2.7.1.71). Catalysed by shikimate kinase: aroK (Bgr_19970).
6. Shikimate 3-phosphate => 5-O-(1-Carboxyvinyl)-3-phosphoshikimate. Phosphoenolpyruvate + Shikimate 3-phosphate <=> Orthophosphate + 5-O-(1-Carboxyvinyl)-3-phosphoshikimate (R03460, EC 2.5.1.19). Catalysed by 3-phosphoshikimate 1-carboxyvinyltransferase: aroA (Bgr_00780).
7. 5-O-(1-Carboxyvinyl)-3-phosphoshikimate => Chorismate. 5-O-(1-Carboxyvinyl)-3-phosphoshikimate <=> Chorismate + Orthophosphate (R01714, EC 4.2.3.5). Catalysed by chorismate synthase: aroC (Bgr_04640).

## Glycolysis, core module involving three-carbon compounds (module M00002, complete in this genome)
1. Glycerone phosphate <=> D-Glyceraldehyde 3-phosphate. D-Glyceraldehyde 3-phosphate <=> Glycerone phosphate (R01015, EC 5.3.1.1). Catalysed by triosephosphate isomerase (TIM): tpiA (Bgr_06500).
2. D-Glyceraldehyde 3-phosphate <=> 3-Phospho-D-glyceroyl phosphate. D-Glyceraldehyde 3-phosphate + Orthophosphate + NAD+ <=> 3-Phospho-D-glyceroyl phosphate + NADH + H+ (R01061, EC 1.2.1.12). Catalysed by glyceraldehyde 3-phosphate dehydrogenase (phosphorylating): gap (Bgr_18520).
3. 3-Phospho-D-glyceroyl phosphate <=> 3-Phospho-D-glycerate. ATP + 3-Phospho-D-glycerate <=> ADP + 3-Phospho-D-glyceroyl phosphate (R01512, EC 2.7.2.3). Catalysed by phosphoglycerate kinase: pgk (Bgr_18510).
4. 3-Phospho-D-glycerate <=> 2-Phospho-D-glycerate. 2-Phospho-D-glycerate <=> 3-Phospho-D-glycerate (R01518, EC 5.4.2.11). Catalysed by 2,3-bisphosphoglycerate-dependent phosphoglycerate mutase: gpmA (Bgr_09330).
5. 2-Phospho-D-glycerate <=> Phosphoenolpyruvate. 2-Phospho-D-glycerate <=> Phosphoenolpyruvate + H2O (R00658, EC 4.2.1.11). Catalysed by enolase 1/2/3: eno (Bgr_06540).
6. Phosphoenolpyruvate => Pyruvate. ATP + Pyruvate <=> ADP + Phosphoenolpyruvate (R00200, EC 2.7.1.40). Catalysed by pyruvate kinase: pykA (Bgr_18560).

## Threonine biosynthesis, aspartate => homoserine => threonine (module M00018, complete in this genome)
1. L-Aspartate => 4-Phospho-L-aspartate. Reaction R00480 (lysC), as in step 1 of module M00016.
2. 4-Phospho-L-aspartate => L-Aspartate 4-semialdehyde. Reaction R02291 (asd), as in step 2 of module M00016.
3. L-Aspartate 4-semialdehyde => L-Homoserine. L-Homoserine + NAD+ <=> L-Aspartate 4-semialdehyde + NADH + H+ (R01773, EC 1.1.1.3). Catalysed by homoserine dehydrogenase: hom (Bgr_12260). Alternatively: L-Homoserine + NADP+ <=> L-Aspartate 4-semialdehyde + NADPH + H+ (R01775, EC 1.1.1.3). Catalysed by homoserine dehydrogenase: hom.
4. L-Homoserine => O-Phospho-L-homoserine. ATP + L-Homoserine <=> ADP + O-Phospho-L-homoserine (R01771, EC 2.7.1.39). Catalysed by homoserine kinase type II: thrB (Bgr_04740).
5. O-Phospho-L-homoserine => L-Threonine. O-Phospho-L-homoserine + H2O <=> L-Threonine + Orthophosphate (R01466, EC 4.2.3.1). Catalysed by threonine synthase: thrC (Bgr_04800).

## Ornithine biosynthesis, glutamate => ornithine (module M00028, complete in this genome)
1. L-Glutamate => N-Acetyl-L-glutamate. Acetyl-CoA + L-Glutamate <=> CoA + N-Acetyl-L-glutamate (R00259, EC 2.3.1.1). Catalysed by glutamate N-acetyltransferase / amino-acid N-acetyltransferase: argJ (Bgr_02110).
2. N-Acetyl-L-glutamate => N-Acetyl-L-glutamate 5-phosphate. ATP + N-Acetyl-L-glutamate <=> ADP + N-Acetyl-L-glutamate 5-phosphate (R02649, EC 2.7.2.8). Catalysed by acetylglutamate kinase: argB (Bgr_00660).
3. N-Acetyl-L-glutamate 5-phosphate => N-Acetyl-L-glutamate 5-semialdehyde. N-Acetyl-L-glutamate 5-semialdehyde + Orthophosphate + NADP+ <=> N-Acetyl-L-glutamate 5-phosphate + NADPH + H+ (R03443, EC 1.2.1.38). Catalysed by N-acetyl-gamma-glutamyl-phosphate reductase: argC (Bgr_11500).
4. N-Acetyl-L-glutamate 5-semialdehyde => N-Acetylornithine. N-Acetylornithine + 2-Oxoglutarate <=> N-Acetyl-L-glutamate 5-semialdehyde + L-Glutamate (R02283, EC 2.6.1.11). Catalysed by acetylornithine/N-succinyldiaminopimelate aminotransferase: argD.
5. N-Acetylornithine => L-Ornithine. N-Acetylornithine + L-Glutamate <=> L-Ornithine + N-Acetyl-L-glutamate (R02282, EC 2.3.1.35). Catalysed by glutamate N-acetyltransferase / amino-acid N-acetyltransferase: argJ.

## Pentose phosphate pathway, non-oxidative phase, fructose-6P => ribose-5P (module M00007, complete in this genome)
1. D-Fructose 6-phosphate + D-Glyceraldehyde 3-phosphate <=> D-Erythrose 4-phosphate + D-Xylulose 5-phosphate (R01067, EC 2.2.1.1). Catalysed by transketolase: tktA (Bgr_18530).
2. D-Erythrose 4-phosphate + D-Fructose 6-phosphate <=> Sedoheptulose 7-phosphate + D-Glyceraldehyde 3-phosphate. Sedoheptulose 7-phosphate + D-Glyceraldehyde 3-phosphate <=> D-Erythrose 4-phosphate + D-Fructose 6-phosphate (R08575, EC 2.2.1.2). Catalysed by transaldolase: talC (Bgr_18880).
3. Sedoheptulose 7-phosphate + D-Glyceraldehyde 3-phosphate <=> D-Ribose 5-phosphate + D-Xylulose 5-phosphate (R01641, EC 2.2.1.1). Catalysed by transketolase: tktA.
4. D-Xylulose 5-phosphate <=> D-Ribulose 5-phosphate. D-Ribulose 5-phosphate <=> D-Xylulose 5-phosphate (R01529, EC 5.1.3.1). Catalysed by ribulose-phosphate 3-epimerase: rpe (Bgr_11950).
5. D-Ribulose 5-phosphate <=> D-Ribose 5-phosphate. D-Ribose 5-phosphate <=> D-Ribulose 5-phosphate (R01056, EC 5.3.1.6). Catalysed by ribose 5-phosphate isomerase A: rpiA (Bgr_07260).

## Citrate cycle, first carbon oxidation, oxaloacetate => 2-oxoglutarate (module M00010, complete in this genome)
1. Oxaloacetate + Acetyl-CoA => Citrate. Citrate + CoA <=> Acetyl-CoA + H2O + Oxaloacetate (R00351, EC 2.3.3.1). Catalysed by citrate synthase: gltA (Bgr_07230).
2. Citrate => Isocitrate. Citrate <=> cis-Aconitate + H2O (R01325, EC 4.2.1.3). Catalysed by aconitate hydratase A / 2-methylisocitrate dehydratase: acnA (Bgr_01140). Then: Isocitrate <=> cis-Aconitate + H2O (R01900, EC 4.2.1.3). Catalysed by aconitate hydratase A / 2-methylisocitrate dehydratase: acnA. Alternatively: Citrate <=> Isocitrate (R01324, EC 4.2.1.3). Catalysed by aconitate hydratase A / 2-methylisocitrate dehydratase: acnA.
3. Isocitrate => 2-Oxoglutarate. Isocitrate + NADP+ <=> Oxalosuccinate + NADPH + H+ (R01899, EC 1.1.1.42). Catalysed by isocitrate dehydrogenase: icdA (Bgr_12280). Then: Oxalosuccinate <=> 2-Oxoglutarate + CO2 (R00268, EC 1.1.1.42). Catalysed by isocitrate dehydrogenase: icdA. Alternatively: Isocitrate + NADP+ <=> 2-Oxoglutarate + CO2 + NADPH + H+ (R00267, EC 1.1.1.42). Catalysed by isocitrate dehydrogenase: icdA.

## Proline biosynthesis, glutamate => proline (module M00015, complete in this genome)
1. L-Glutamate => L-Glutamyl 5-phosphate. ATP + L-Glutamate <=> ADP + L-Glutamyl 5-phosphate (R00239, EC 2.7.2.11). Catalysed by glutamate 5-kinase: proB (Bgr_01660).
2. L-Glutamyl 5-phosphate => L-Glutamate 5-semialdehyde. L-Glutamate 5-semialdehyde + Orthophosphate + NADP+ <=> L-Glutamyl 5-phosphate + NADPH + H+ (R03313, EC 1.2.1.41). Catalysed by glutamate-5-semialdehyde dehydrogenase: proA (Bgr_01670).
3. L-Glutamate 5-semialdehyde => (S)-1-Pyrroline-5-carboxylate. L-Glutamate 5-semialdehyde <=> (S)-1-Pyrroline-5-carboxylate + H2O (R03314). Non-enzymatic.
4. (S)-1-Pyrroline-5-carboxylate => L-Proline. L-Proline + NADP+ <=> (S)-1-Pyrroline-5-carboxylate + NADPH + H+ (R01251, EC 1.5.1.2). Catalysed by pyrroline-5-carboxylate reductase: proC (Bgr_09420).

## Arginine biosynthesis, ornithine => arginine (module M00844, complete in this genome)
1. Carbamoyl phosphate + L-Ornithine => L-Citrulline. Carbamoyl phosphate + L-Ornithine <=> Orthophosphate + L-Citrulline (R01398, EC 2.1.3.3). Catalysed by ornithine carbamoyltransferase: argF (Bgr_01070).
2. L-Citrulline + L-Aspartate => N-(L-Arginino)succinate. ATP + L-Citrulline + L-Aspartate <=> AMP + Diphosphate + N-(L-Arginino)succinate (R01954, EC 6.3.4.5). Catalysed by argininosuccinate synthase: argG (Bgr_00220).
3. N-(L-Arginino)succinate => L-Arginine + Fumarate. N-(L-Arginino)succinate <=> Fumarate + L-Arginine (R01086, EC 4.3.2.1). Catalysed by argininosuccinate lyase: argH (Bgr_19780).

## Valine/isoleucine biosynthesis, pyruvate => valine / 2-oxobutanoate => isoleucine (module M00019, partly present)
1. Pyruvate => (S)-2-Acetolactate. (S)-2-Acetolactate + CO2 <=> 2 Pyruvate (R00226, EC 2.2.1.6). Catalysed by acetolactate synthase I/II/III large subunit: ilvB (Bgr_13670).
2. (S)-2-Acetolactate <=> 3-Hydroxy-3-methyl-2-oxobutanoic acid (R05071, EC 1.1.1.86). Catalysed by ketol-acid reductoisomerase: ilvC (Bgr_13600).
3. 3-Hydroxy-3-methyl-2-oxobutanoic acid => (R)-2,3-Dihydroxy-3-methylbutanoate. (R)-2,3-Dihydroxy-3-methylbutanoate + NADP+ <=> 3-Hydroxy-3-methyl-2-oxobutanoic acid + NADPH + H+ (R04440, EC 1.1.1.86). Catalysed by ketol-acid reductoisomerase: ilvC.
- Alternative to steps 2-3: (S)-2-Acetolactate => (R)-2,3-Dihydroxy-3-methylbutanoate. (R)-2,3-Dihydroxy-3-methylbutanoate + NADP+ <=> (S)-2-Acetolactate + NADPH + H+ (R04439, EC 1.1.1.86). Catalysed by ketol-acid reductoisomerase: ilvC.
4. (R)-2,3-Dihydroxy-3-methylbutanoate => 3-Methyl-2-oxobutanoic acid. (R)-2,3-Dihydroxy-3-methylbutanoate <=> 3-Methyl-2-oxobutanoic acid + H2O (R04441, EC 4.2.1.9). Catalysed by dihydroxy-acid dehydratase: ilvD (Bgr_00970).
5. 3-Methyl-2-oxobutanoic acid <=> L-Valine. L-Valine + 2-Oxoglutarate <=> 3-Methyl-2-oxobutanoic acid + L-Glutamate (R01214, EC 2.6.1.42). Catalysed by branched-chain amino acid aminotransferase: ilvE (Bgr_12240).
6. New starting compound: 2-Oxobutanoate => (S)-2-Aceto-2-hydroxybutanoate. Pyruvate + 2-Oxobutanoate <=> (S)-2-Aceto-2-hydroxybutanoate + CO2 (R08648, EC 2.2.1.6). Catalysed by acetolactate synthase I/II/III large subunit: ilvB.
7. (S)-2-Aceto-2-hydroxybutanoate <=> (R)-3-Hydroxy-3-methyl-2-oxopentanoate (R05069, EC 1.1.1.86). Catalysed by ketol-acid reductoisomerase: ilvC.
8. (R)-3-Hydroxy-3-methyl-2-oxopentanoate => (R)-2,3-Dihydroxy-3-methylpentanoate. (R)-2,3-Dihydroxy-3-methylpentanoate + NADP+ <=> (R)-3-Hydroxy-3-methyl-2-oxopentanoate + NADPH + H+ (R05068, EC 1.1.1.86). Catalysed by ketol-acid reductoisomerase: ilvC.
9. (R)-2,3-Dihydroxy-3-methylpentanoate => (S)-3-Methyl-2-oxopentanoic acid. (R)-2,3-Dihydroxy-3-methylpentanoate <=> (S)-3-Methyl-2-oxopentanoic acid + H2O (R05070, EC 4.2.1.9). Catalysed by dihydroxy-acid dehydratase: ilvD.
10. (S)-3-Methyl-2-oxopentanoic acid <=> L-Isoleucine. L-Isoleucine + 2-Oxoglutarate <=> (S)-3-Methyl-2-oxopentanoic acid + L-Glutamate (R02199, EC 2.6.1.42). Catalysed by branched-chain amino acid aminotransferase: ilvE.

## Phenylalanine biosynthesis, chorismate => phenylpyruvate => phenylalanine (module M00024, partly present)
1. Chorismate <=> Prephenate (R01715, EC 5.4.99.5). Catalysed by chorismate mutase: tyrA (Bgr_19630).
2. Prephenate => Phenylpyruvate. Prephenate <=> Phenylpyruvate + H2O + CO2 (R01373, EC 4.2.1.51). Catalysed by prephenate dehydratase: pheA (Bgr_02440).
3. Phenylpyruvate => L-Phenylalanine. L-Phenylalanine + 2-Oxoglutarate <=> Phenylpyruvate + L-Glutamate (R00694, EC 2.6.1.1). Catalysed by aspartate aminotransferase: aatA (Bgr_05590).

## Serine biosynthesis, glycerate-3P => serine (module M00020, partly present)
1. 3-Phospho-D-glycerate <=> 3-Phosphonooxypyruvate. 3-Phospho-D-glycerate + NAD+ <=> 3-Phosphonooxypyruvate + NADH + H+ (R01513, EC 1.1.1.95). Catalysed by D-3-phosphoglycerate dehydrogenase / 2-oxoglutarate reductase: Bgr_13640.
2. 3-Phosphonooxypyruvate <=> O-Phospho-L-serine. O-Phospho-L-serine + 2-Oxoglutarate <=> 3-Phosphonooxypyruvate + L-Glutamate (R04173, EC 2.6.1.52). Catalysed by phosphoserine aminotransferase: serC (Bgr_03850).
3. O-Phospho-L-serine => L-Serine. Reaction R00582. No gene is listed for this step.

## Further reactions
- L-Threonine => 2-Oxobutanoate. L-Threonine <=> 2-Oxobutanoate + Ammonia (R00996, EC 4.3.1.19). Catalysed by threonine dehydratase: ilvA (Bgr_13470).
- L-Methionine => S-Adenosyl-L-methionine. Orthophosphate + Diphosphate + S-Adenosyl-L-methionine <=> ATP + L-Methionine + H2O (R00177, EC 2.5.1.6). Catalysed by S-adenosylmethionine synthetase: metK (Bgr_02300).
- D-Fructose 1,6-bisphosphate <=> D-Glyceraldehyde 3-phosphate. D-Fructose 1,6-bisphosphate <=> Glycerone phosphate + D-Glyceraldehyde 3-phosphate (R01068, EC 4.1.2.13). Catalysed by fructose-bisphosphate aldolase, class I: fbaB (Bgr_18500).
- Prephenate => 3-(4-Hydroxyphenyl)pyruvate. Prephenate + NAD+ <=> 3-(4-Hydroxyphenyl)pyruvate + CO2 + NADH + H+ (R01728, EC 1.3.1.12). Catalysed by cyclohexadieny/prephenate dehydrogenase: tyrC (Bgr_19820).
- 3-(4-Hydroxyphenyl)pyruvate => L-Tyrosine. L-Tyrosine + 2-Oxoglutarate <=> 3-(4-Hydroxyphenyl)pyruvate + L-Glutamate (R00734, EC 2.6.1.1). Catalysed by aspartate aminotransferase: aatA.
- L-Arogenate => L-Tyrosine. L-Arogenate + NAD+ <=> L-Tyrosine + CO2 + NADH + H+ (R00732, EC 1.3.1.43). Catalysed by cyclohexadieny/prephenate dehydrogenase: tyrC.
- L-Arogenate => L-Phenylalanine. L-Arogenate <=> L-Phenylalanine + H2O + CO2 (R00691, EC 4.2.1.51). Catalysed by prephenate dehydratase: pheA.
- D-Ribose 5-phosphate => 5-Phospho-alpha-D-ribose 1-diphosphate. ATP + D-Ribose 5-phosphate <=> AMP + 5-Phospho-alpha-D-ribose 1-diphosphate (R01049, EC 2.7.6.1). Catalysed by ribose-phosphate pyrophosphokinase: prsA (Bgr_05390).
- L-Aspartate <=> Oxaloacetate. L-Aspartate + 2-Oxoglutarate <=> Oxaloacetate + L-Glutamate (R00355, EC 2.6.1.1). Catalysed by aspartate aminotransferase: aatA.
- L-Glutamate => L-Glutamine. ATP + L-Glutamate + Ammonia <=> ADP + Orthophosphate + L-Glutamine (R00253, EC 6.3.1.2). Catalysed by glutamine synthetase: glnA1 (Bgr_04190), glnA2 (Bgr_12420).
- Glycine <=> L-Serine. 5,10-Methylenetetrahydrofolate + Glycine + H2O <=> Tetrahydrofolate + L-Serine (R00945, EC 2.1.2.1). Catalysed by glycine hydroxymethyltransferase: glyA (Bgr_11490).
- L-Serine => Pyruvate. L-Serine <=> Pyruvate + Ammonia (R00220, EC 4.3.1.17, 4.3.1.19). Catalysed by L-serine dehydratase: sdaA (Bgr_06970); threonine dehydratase: ilvA.
- (S)-1-Pyrroline-5-carboxylate => L-Proline. L-Proline + NAD+ <=> (S)-1-Pyrroline-5-carboxylate + NADH + H+ (R01248, EC 1.5.1.2). Catalysed by pyrroline-5-carboxylate reductase: proC.
- L-Leucine <=> 4-Methyl-2-oxopentanoate. L-Leucine + 2-Oxoglutarate <=> 4-Methyl-2-oxopentanoate + L-Glutamate (R01090, EC 2.6.1.42). Catalysed by branched-chain amino acid aminotransferase: ilvE.

## Modules complete in this genome
- Shikimate pathway, phosphoenolpyruvate + erythrose-4P => chorismate (M00022)
- Ornithine biosynthesis, glutamate => ornithine (M00028)
- Citrate cycle, first carbon oxidation, oxaloacetate => 2-oxoglutarate (M00010)
- Glycolysis, core module involving three-carbon compounds (M00002)
- PRPP biosynthesis, ribose-5P => PRPP (M00005)
- Pentose phosphate pathway, non-oxidative phase, fructose-6P => ribose-5P (M00007)
- Proline biosynthesis, glutamate => proline (M00015)
- Lysine biosynthesis, succinyl-DAP pathway, aspartate => lysine (M00016)
- Threonine biosynthesis, aspartate => homoserine => threonine (M00018)
- Arginine biosynthesis, ornithine => arginine (M00844)
